De Novo Triacylglycerol Biosynthesis TG(22:1(13Z)/18:1(9Z)/22:1(13Z)) (PW138569)

Organism: Mus musculus
Category: Metabolic
Propagated by homology from PW024414

Summary:
A triglyceride (TG, triacylglycerol, TAG, or triacylglyceride) is an ester derived from glycerol and three fatty acids. Triglycerides are the main constituents of body fat in humans and other animals, as well as vegetable fat. They are also present in the blood to enable the bidirectional transference of adipose fat and blood glucose from the liver, and are a major component of human skin oils. (Wikipedia) De novo biosynthesis of triglycerides is also known as the phosphatidic acid pathway, and it is mainly associated with the liver and adipose tissue. All membrane-localized enzymes are coloured dark green in the image. First, dihydroxyacetone phosphate (or glycerone phosphate) from glycolysis is used by the cytosolic enzyme glycerol-3-phosphate dehydrogenase [NAD(+)] to synthesize sn-glycerol 3-phosphate. Second, the mitochondrial outer membrane enzyme glycerol-3-phosphate acyltransferase esterifies an acyl-group to the sn-1 position of sn-glycerol 3-phosphate to form 1-acyl-sn-glycerol 3-phosphate (lysophosphatidic acid or LPA). The next three steps are localized to the endoplasmic reticulum membrane. The enzyme 1-acyl-sn-glycerol-3-phosphate acyltransferase converts LPA into phosphatidic acid (1,2-diacyl-sn-glycerol 3-phosphate) by esterifying an acyl-group to the sn-2 position of the glycerol backbone. Next, magnesium-dependent phosphatidate phosphatase catalyzes the conversion of phosphatidic acid into diacylglycerol. Last, the enzyme diacylglycerol O-acyltransferase synthesizes triacylglycerol from diacylglycerol and a fatty acyl-CoA.

Reactions among these elements:
1. Dihydroxyacetone phosphate + NADH => Glycerol 3-phosphate + NAD; catalysed by Glycerol-3-phosphate dehydrogenase [NAD(+)], cytoplasmic (Gpd1)
2. Erucoyl-CoA + Glycerol 3-phosphate => Coenzyme A + LysoPA(22:1(13Z)/0:0); catalysed by Glycerol-3-phosphate acyltransferase (Gpam)
3. LysoPA(22:1(13Z)/0:0) + Oleoyl-CoA => Coenzyme A + PA(22:1(13Z)/18:1(9Z)); catalysed by 1-Acyl-sn-glycerol-3-phosphate acyltransferase
4. PA(22:1(13Z)/18:1(9Z)) + Water => DG(22:1(13Z)/18:1(9Z)/0:0) + Phosphate; catalysed by Phosphatidate phosphatase
5. DG(22:1(13Z)/18:1(9Z)/0:0) + Erucoyl-CoA => TG(22:1(13Z)/18:1(9Z)/22:1(13Z)) + Coenzyme A; catalysed by Diacylglycerol O-acyltransferase

Proteins:
Glycerol-3-phosphate dehydrogenase [NAD(+)], cytoplasmic (Gpd1, P13707); Glycerol-3-phosphate dehydrogenase [NAD(+)], cytoplasmic (Gpd1, Q5DTS5); Glycerol-3-phosphate acyltransferase; 1-acyl-sn-glycerol-3-phosphate acyltransferase

Genes in the diagram:
Gpam, Agpat1, Lpin1, Dgat1

Metabolites:
Coenzyme A; DG(22:1(13Z)/18:1(9Z)/0:0); Dihydroxyacetone phosphate; Erucoyl-CoA; Glycerol 3-phosphate; Hydrogen Ion; LysoPA(22:1(13Z)/0:0); NAD; NADH; Oleoyl-CoA; PA(22:1(13Z)/18:1(9Z)); Phosphate; TG(22:1(13Z)/18:1(9Z)/22:1(13Z)); Water